BPE_RA7 (Devlin-Moyer/macaw): methylaspartate cycle
Organism: an organism or community that the file does not name
9 reactions and 13 genes.

1. malate synthase A;malate synthase G (MALSYN-RXN), EC 2.3.3.9
   acetyl-CoA + glyoxylate + H2O → CoA + (S)-malate + H+  (system)
   Genes: BP3680

2. malate dehydrogenase;malate dehydrogenase (NAD);malate dehydrogenase (NAD-linked) (MALATE-DEH-RXN), EC 1.1.1.37
   (S)-malate + NAD+ ⇌ NADH + oxaloacetate + H+  (system)
   Genes: BP2365

3. citrate synthase; (CITSYN-RXN), EC 2.3.3.16, 2.3.3.1
   acetyl-CoA + oxaloacetate + H2O → citrate + CoA + H+  (system)
   Genes: BP2358

4. aconitase;citrate hydro-lyase (cis-aconitate-forming);aconitate hydratase;citrate dehydratase;Cytoplasmic aconitate hydratase (ACONITATEDEHYDR-RXN)
   citrate ⇌ cis-aconitate + H2O  (system)
   Genes: BP2014 or BP2021 or BP2369

5. aconitate hydratase;D-threo-isocitrate hydro-lyase (cis-aconitate-forming);aconitase (ACONITATEHYDR-RXN)
   cis-aconitate + H2O ⇌ D-threo-isocitrate  (system)
   Genes: BP2014 or BP2021

6. fumarase;fumarase B;fumarate hydratase;fumarase C;;fumarase A (FUMHYDR-RXN), EC 4.2.1.2
   (S)-malate ⇌ fumarate + H2O  (system)
   Genes: BP0248

7. 3-methylaspartase;methylaspartate ammonia-lyase (METHYLASPARTATE-AMMONIA-LYASE-RXN), EC 4.3.1.2
   (2S, 3S)-3-methylaspartate ⇌ ammonium + mesaconate  (system)
   Genes: BP0806 or BP3177

8. mesaconate:succinyl-CoA CoA transferase (RXN-12168)
   mesaconate + succinyl-CoA → 2-methylfumaryl-CoA + succinate  (system)
   Genes: BP1353 or BP3849
   Evidence: PMID 21252347

9. succinyl-CoA synthetase;succinyl-CoA synthetase (ADP-forming);succinyl-CoA ligase;succinate-CoA ligase;Succinyl-CoA ligase (SUCCCOASYN-RXN), EC 6.2.1.5
   ATP + CoA + succinate ⇌ ADP + phosphate + succinyl-CoA  (system)
   Genes: BP2540 or BP2541